One subsystem of GCA_000020225.1 (dienerlab/2026_strain_course), a genome-scale metabolic model of an organism or community that the file does not name: 3 reactions and 1 gene.

- NAD + Glycolate → H+ + Glyoxalate + NADH in the cytosol. Glycolate:NAD+ oxidoreductase (EC 1.1.1.29), no gene assigned.
- NAD + Glycerate ⇌ H+ + NADH + Hydroxypyruvate in the cytosol. D-Glycerate:NAD+ 2-oxidoreductase (EC 1.1.1.29), no gene assigned.
- D-Xylonate → H2O + 2-Dehydro-3-deoxy-D-xylonate in the cytosol. D-Xylonate hydro-lyase (EC 4.2.1.82), encoded by CP001071_1_1115.

Subsystem: D-xylose degradation IV